Steroid metabolism in Salmonella enterica subsp enterica serovar Enteritidis str 640631
Subsystem of AGORA2 Salmonella enterica subsp enterica serovar Enteritidis str 640631, a genome-scale metabolic model of Salmonella enterica subsp enterica serovar Enteritidis str 640631, version 2.01. It holds 4 reactions and 6 genes.

1. 3alpha,7alpha,24-trihydroxy-5beta-cholestanoyl-CoA oxidoreductase (NAD)
   25(S)-trihydroxycoprostanoyl-CoA + NAD+ ⇌ 3a,7a-Dihydroxy-5b-24-oxocholestanoyl-CoA + H+ + NADH  (cytosol)
   Genes: SEEE0631_RS41995 or SEEE0631_RS32925

2. cholesterol ester acylhydrolase
   H2O + cholesterol ester ⇌ R total 2 position + cholesterol + H+  (cytosol)
   Genes: WP_000210984.1

3. 11-Deoxycorticosterone ketol-isomerase
   11-deoxycorticosterone ⇌ 20-Hydroxy-3-oxopregn-4-en-21-al  (cytosol)
   Genes: SEEE0631_RS44070 or WP_000724134.1

4. Steryl-Sulfatase, EC 3.1.6.2
   3beta-hydroxyandrost-5-en-17-one 3-sulfate(1-) + H2O → 3beta-hydroxyandrost-5-en-17-one + H+ + sulfate  (cytosol)
   Genes: SEEE0631_RS26595

Genes: SEEE0631_RS41995, SEEE0631_RS32925, WP_000210984.1, SEEE0631_RS44070, WP_000724134.1, SEEE0631_RS26595